SRR9222096.asm1 (Gibbons-Lab/2021_microbiome_course_data): Valine, leucine and isoleucine degradation
Organism: an organism or community that the file does not name
10 reactions and 10 genes.
The model file names no subsystems; reactions are grouped by the subsystem or pathway that their identifiers have in BiGG, VMH, KEGG or MetaCyc, so a group may be only a fragment of its pathway.

reaction | equation | compartment | EC | gene rule | PMID
2 Methylprop 2 enoyl CoA  2 Methylbut 2 enoyl CoA | Trans-2-Methylbut-2-enoyl-CoA + H2O => (S)-3-Hydroxy-2-methylbutyryl-CoA | cytosol | 4.2.1.17 | k141_54_23 | -
3 hydroxyacyl CoA dehydrogenase  2 Methylacetoacetyl CoA | (S)-3-Hydroxy-2-methylbutyryl-CoA + NAD+ <=> 2-Methyl-3-acetoacetyl-CoA + H+ + NADH | cytosol | 1.1.1.178, 1.1.1.35 | k141_421_70 | -
2-Methylacetyl-CoA thiolase | 2-Methyl-3-acetoacetyl-CoA + CoA => Acetyl-CoA + Propanoyl-CoA | cytosol | 2.3.1.16, 2.3.1.9 | - | -
Methylcrotonoyl-CoA carboxylase | 3-Methylbut-2-enoyl-CoA + ATP + Bicarbonate => 3-Methylglutaconyl-CoA + ADP + H+ + Phosphate | cytosol | 6.4.1.4 | k141_274_30 or (k141_177_37 and k141_177_38) | -
Methylglutaconyl-CoA hydratase | 3-Methylglutaconyl-CoA + H2O <=> Hydroxymethylglutaryl CoA | cytosol | 4.2.1.18 | - | -
2-oxoisovalerate dehydrogenase (acylating; 4-methyl-2-oxopentaoate) | 4-Methyl-2-oxopentanoate + CoA + NAD+ <=> CO2 + Isovaleryl-CoA + NADH | cytosol | 1.2.1.25 | (k141_177_25 and k141_177_65) or (k141_177_64 and k141_177_65) or (k141_177_64 and k141_177_67) or (k141_177_64 and k141_484_174) or (k141_177_65 and k141_177_67) or (k141_177_64 and k141_177_65 and k141_177_67) | -
2-oxoisovalerate dehydrogenase (acylating; 3-methyl-2-oxobutanoate) | 3-Methyl-2-oxobutanoate + CoA + NAD+ => CO2 + Isobutyryl-CoA + NADH | cytosol | 1.2.1.25 | (k141_177_25 and k141_177_65) or (k141_177_64 and k141_177_65) or (k141_177_64 and k141_177_67) or (k141_177_64 and k141_484_174) or (k141_177_65 and k141_177_67) or (k141_177_64 and k141_177_65 and k141_177_67) | -
R02661 | FAD + Isobutyryl-CoA <=> 2-Methylprop-2-enoyl-CoA + FADH2 | cytosol | - | - | -
3-hydroxyacyl-CoA dehydratase (3-hydroxyisobutyryl-CoA) (mitochondria) | 2-Methylprop-2-enoyl-CoA + H2O => (S)-3-Hydroxyisobutyryl-CoA | cytosol | 4.2.1.17 | k141_54_23 | -
2-oxoisovalerate dehydrogenase (acylating; 3-methyl-2-oxopentanoate) | (S)-3-Methyl-2-oxopentanoate + CoA + NAD+ => 2-Methylbutanoyl-CoA + CO2 + NADH | cytosol | 1.2.1.25 | (k141_177_25 and k141_177_65) or (k141_177_64 and k141_177_65) or (k141_177_64 and k141_177_67) or (k141_177_64 and k141_484_174) or (k141_177_65 and k141_177_67) or (k141_177_64 and k141_177_65 and k141_177_67) | -

Genes: k141_54_23, k141_421_70, k141_274_30, k141_177_37, k141_177_38, k141_177_25, k141_177_65, k141_177_64, k141_177_67, k141_484_174